One subsystem of KBase model GCF_001606005.1, a genome-scale metabolic model of Brevibacterium linens: 4 reactions and 2 genes.
The model file names no subsystems; reactions are grouped by the subsystem or pathway that their identifiers have in BiGG, VMH, KEGG or MetaCyc, so a group may be only a fragment of its pathway.

- H2O + LACT <=> D-Glucose + Galactose in the cytosol. Lactose galactohydrolase (EC 3.2.1.108, 3.2.1.23), encoded by A2T55_RS08555.
- Glycolate + Ubiquinone-8 <=> Glyoxalate + Ubiquinol-8 in the cytosol. Glycolate oxidase, encoded by A2T55_RS01020.
- Glycolate + Menaquinone 8 => Glyoxalate + Menaquinol 8 in the cytosol. Glycolate oxidase, encoded by A2T55_RS01020.
- Glycolate + 2-Demethylmenaquinone 8 => Glyoxalate + 2-Demethylmenaquinol 8 in the cytosol. Glycolate oxidase, encoded by A2T55_RS01020.

Genes: A2T55_RS08555, A2T55_RS01020

Subsystem: Alternate Carbon Metabolism